Organism: Bos taurus
Category: Metabolite Pathway / Metabolic
Propagated by homology from SMP0024493

Summary:
A triglyceride (TG, triacylglycerol, TAG, or triacylglyceride) is an ester derived from glycerol and three fatty acids. Triglycerides are the main constituents of body fat in humans and other animals, as well as vegetable fat. They are also present in the blood to enable the bidirectional transference of adipose fat and blood glucose from the liver, and are a major component of human skin oils. (Wikipedia) De novo biosynthesis of triglycerides is also known as the phosphatidic acid pathway, and it is mainly associated with the liver and adipose tissue. All membrane-localized enzymes are coloured dark green in the image. First, dihydroxyacetone phosphate (or glycerone phosphate) from glycolysis is used by the cytosolic enzyme glycerol-3-phosphate dehydrogenase [NAD(+)] to synthesize sn-glycerol 3-phosphate. Second, the mitochondrial outer membrane enzyme glycerol-3-phosphate acyltransferase esterifies an acyl-group to the sn-1 position of sn-glycerol 3-phosphate to form 1-acyl-sn-glycerol 3-phosphate (lysophosphatidic acid or LPA). The next three steps are localized to the endoplasmic reticulum membrane. The enzyme 1-acyl-sn-glycerol-3-phosphate acyltransferase converts LPA into phosphatidic acid (1,2-diacyl-sn-glycerol 3-phosphate) by esterifying an acyl-group to the sn-2 position of the glycerol backbone. Next, magnesium-dependent phosphatidate phosphatase catalyzes the conversion of phosphatidic acid into diacylglycerol. Last, the enzyme diacylglycerol O-acyltransferase synthesizes triacylglycerol from diacylglycerol and a fatty acyl-CoA.

Reactions among these elements:
1. Dihydroxyacetone phosphate + NADH => Glycerol 3-phosphate + NAD; catalysed by Glycerol-3-phosphate dehydrogenase [NAD(+)], cytoplasmic (GPD1)
2. γ-Linolenoyl-CoA + Glycerol 3-phosphate => Coenzyme A + LysoPA(18:3(6Z,9Z,12Z)/0:0); catalysed by Glycerol-3-phosphate acyltransferase (GNPAT)
3. LysoPA(18:3(6Z,9Z,12Z)/0:0) + Tetracosanoyl-CoA   => Coenzyme A + PA(18:3(6Z,9Z,12Z)/24:0); catalysed by 1-Acyl-sn-glycerol-3-phosphate acyltransferase (AGPAT1)
4. PA(18:3(6Z,9Z,12Z)/24:0) + Water => DG(18:3(6Z,9Z,12Z)/24:0/0:0) + Phosphate; catalysed by Phosphatidate phosphatase
5. DG(18:3(6Z,9Z,12Z)/24:0/0:0) + Adrenoyl-CoA => TG(18:3(6Z,9Z,12Z)/24:0/22:4(7Z,10Z,13Z,16Z)) + Coenzyme A; catalysed by Diacylglycerol O-acyltransferase

Proteins:
Glycerol-3-phosphate dehydrogenase [NAD(+)], cytoplasmic (GPD1, Q5EA88)

Metabolites:
Adrenoyl-CoA; Coenzyme A; DG(18:3(6Z,9Z,12Z)/24:0/0:0); Dihydroxyacetone phosphate; Glycerol 3-phosphate; Hydrogen Ion; LysoPA(18:3(6Z,9Z,12Z)/0:0); NAD; NADH; PA(18:3(6Z,9Z,12Z)/24:0); Phosphate; Tetracosanoyl-CoA  ; TG(18:3(6Z,9Z,12Z)/24:0/22:4(7Z,10Z,13Z,16Z)); Water; γ-Linolenoyl-CoA

References:
PMID 16305752, PMID 16276094, PMID 11860120, PMID 19393038, PMID 11827942, PMID 12077321

Pathway: De Novo Triacylglycerol Biosynthesis TG(18:3(6Z,9Z,12Z)/24:0/22:4(7Z,10Z,13Z,16Z)) (SMP0156880)